One subsystem of AGORA2 Staphylococcus saprophyticus subsp saprophyticus ATCC 15305, a genome-scale metabolic model of Staphylococcus saprophyticus subsp saprophyticus ATCC 15305, version 2.01: 12 reactions and 8 genes.

reaction | equation | compartment | EC | gene rule | PMID
dCTP aminohydrolase (dUMP-forming) | dCTP + 2 Water => dUMP + Ammonium + Diphosphate | cytosol | - | g.966.peg.227 | -
Deoxycytidine Deaminase | Deoxycytidine + Water + proton => Deoxyuridine + Ammonium | cytosol | 3.5.4.5 | g.966.peg.227 or g.966.peg.719 | -
Dihydropyrimidinase (5, 6-Dihydrouracil) | 5,6-dihydrouracil + Water => N-carbamoyl-beta-alaninate + proton | cytosol | 3.5.2.2 | g.966.peg.1323 | -
DUTP Diphosphatase | dUTP + Water => dUMP + proton + Diphosphate | cytosol | 3.6.1.-, 3.6.1.23, 3.6.1.9 | g.966.peg.1182 | -
5, 6-Dihydrouracil:NAD+ Oxidoreductase | 5,6-dihydrouracil + Nicotinamide adenine dinucleotide => proton + Nicotinamide adenine dinucleotide - reduced + uracil | cytosol | 1.3.1.1 | g.966.peg.808 | -
Pyrimidine-Nucleoside Phosphorylase (Uracil) | hydrogenphosphate + Uridine <=> alpha-D-Ribose 1-phosphate + uracil | cytosol | 2.4.2.2, 2.4.2.3 | g.966.peg.2024 | -
pyrimidine nucleoside phosphorylase cytosine | cytosine + alpha-D-Ribose 1-phosphate <=> Cytidine + hydrogenphosphate | cytosol | 2.4.2.2 | g.966.peg.2024 | -
Cytidine Deaminase | Cytidine + Water + proton => Ammonium + Uridine | cytosol | 3.5.4.5 | g.966.peg.227 or g.966.peg.719 | -
5, 6-Dihydrothymine:NAD+ Oxidoreductase | proton + Nicotinamide adenine dinucleotide - reduced + Thymine => 5,6-dihydrothymine + Nicotinamide adenine dinucleotide | cytosol | 1.3.1.1 | g.966.peg.808 | -
Dihydropyrimidinase (Dihydrothymine) | 5,6-dihydrothymine + Water => 3-Ureidoisobutyrate + proton | cytosol | 3.5.2.2 | g.966.peg.1323 | -
ATP:Deoxycitidine 5-Phosphotransferase | ATP + Deoxycytidine => ADP + dCMP + proton | cytosol | 2.7.1.74 | g.966.peg.1350 | -
dCMP deaminase irreversible | dCMP + Water + proton => dUMP + Ammonium | cytosol | - | g.966.peg.978 | -

Genes: g.966.peg.227, g.966.peg.719, g.966.peg.978, g.966.peg.1323, g.966.peg.1182, g.966.peg.2024, g.966.peg.808, g.966.peg.1350

Subsystem: Pyrimidine catabolism